One subsystem of Path2Models BMID000000141907, a genome-scale metabolic model of Caldilinea aerophila (strain DSM 14535 / JCM 11387 / NBRC 104270 / STL-6-O1): 10 reactions and 7 genes.
The model assigns no subsystems; reactions are grouped by the KEGG pathway of their KEGG reaction, so a group may be only a fragment of its pathway. Arrows are two-way because the pipeline did not curate directions.

1. 5,10-Methylenetetrahydrofolate:glycine hydroxymethyltransferase, EC 2.1.2.1
   (6R)-5,10-methylenetetrahydrofolate + H2O + glycine ⇌ L-serine + (6S)-5,6,7,8-tetrahydrofolate  (intracellular)
   Genes: CLDAP_02920 or CLDAP_07520

2. (5-Glutamyl)-peptide:amino-acid 5-glutamyltransferase, EC 2.3.2.2
   H2O + gamma-Glutamyl-beta-cyanoalanine ⇌ H(+) + 3-cyano-L-alaninate + L-glutamate  (intracellular)
   Genes: CLDAP_27540

3. gamma-Glutamyl-beta-aminopropiononitrile amidohydrolase, EC 2.3.2.2
   H2O + gamma-glutamyl-beta-aminopropiononitrile ⇌ β-aminopropionitrile + L-glutamate  (intracellular)
   Genes: CLDAP_27540

4. RXN-5341.c, EC 3.2.1.21
   H2O + linamarin ⇌ beta-D-glucose + 2-hydroxy-2-methylpropanenitrile  (intracellular)
   Genes: CLDAP_00330 or CLDAP_02990 or CLDAP_09520

5. RXN-9674.c, EC 3.2.1.21
   beta-D-glucose + (2R)-2-hydroxy-2-methylbutanenitrile ⇌ lotaustralin + H2O  (intracellular)
   Genes: CLDAP_00330 or CLDAP_02990 or CLDAP_09520

6. RXN-9588.c, EC 3.2.1.-, 3.2.1.21
   H2O + dhurrin ⇌ beta-D-glucose + (S)-4-hydroxymandelonitrile  (intracellular)
   Genes: CLDAP_00330 or CLDAP_02990 or CLDAP_09520

7. amygdalin beta-glucosidase, EC 3.2.1.117, 3.2.1.21
   H2O + (R)-amygdalin ⇌ (R)-prunasin + D-glucopyranose  (intracellular)
   Genes: CLDAP_00330 or CLDAP_02990 or CLDAP_09520

8. (R)-Prunasin beta-D-glucohydrolase, EC 3.2.1.118, 3.2.1.21
   H2O + (R)-prunasin ⇌ mandelonitrile + D-glucopyranose  (intracellular)
   Genes: CLDAP_00330 or CLDAP_02990 or CLDAP_09520

9. L-aspartate:ammonia ligase (AMP-forming), EC 6.3.1.1, 6.3.5.4
   H(+) + diphosphate(3-) + AMP + L-asparagine zwitterion ⇌ NH4(+) + ATP + L-aspartate(1-)  (intracellular)
   Genes: CLDAP_27820

10. L-Asparagine amidohydrolase, EC 3.5.1.1, 3.5.1.38, 3.5.5.4
   NH4(+) + L-aspartate(1-) ⇌ L-asparagine zwitterion + H2O  (intracellular)
   Genes: CLDAP_27820

Genes: CLDAP_02920, CLDAP_07520, CLDAP_27540, CLDAP_00330, CLDAP_02990, CLDAP_09520, CLDAP_27820

Subsystem: Cyanoamino acid metabolism